AGORA2 Bacillus cereus VD045: Sulfur metabolism
Organism: Bacillus cereus VD045
12 reactions and 30 genes.

reaction | equation | compartment | EC | gene rule | PMID
ACOASL: S-Alkyl-L-cysteine S-oxide alkyl-sulfenate-lyase | S-Alkyl-L-cysteine S-oxide ⇌ 2-aminoacrylic acid + Alkyl sulfenate | cytosol | - | IIE_RS21200 or WP_001175820.1 or WP_001201918.1 or IIE_RS03505 or WP_000122299.1 | -
APSRmq: Adenosine phosphosulfate reductase (Menaquinol) | Menaquinol 8 + Phosphoadenosine phosphosulfate → 2 H+ + Menaquinone 8 + adenosine 3,5-bismonophosphate(4-) + Sulfite | cytosol | 1.8.4.8 | 1053225.3.3561_12.peg | -
FXXRDO: Sulfite reductase (ferredoxin) | 3 Oxidized ferredoxin + 3 H2O + Hydrogen sulfide ⇌ 3 Reduced ferredoxin + 2 H+ + Sulfite | cytosol | 1.8.7.1 | IIE_RS17690 | -
SULRi: sulfite reductase (NADPH2) | 5 H+ + 3 NADPH + Sulfite → 3 H2O + Hydrogen sulfide + 3 NADP+ | cytosol | 1.8.1.2 | 1053225.3.140_15.peg | -
TSULST: Thiosulfate thiol sulfurtransferase | 2 Reduced glutathione + thiosulfate(2-) ⇌ Oxidized glutathione + Hydrogen sulfide + Sulfite | cytosol | - | WP_001020767.1 or WP_000439881.1 or WP_000973777.1 or IIE_RS02805 or IIE_RS02635 | -
H2O2OR: thiol-containing-reductant:hydroperoxide oxidoreductase | 2 Aryl thiol + Hydroperoxide ⇌ H2O + alcohol + Oxidized thiol-containing reductant (R-S-S-R) | cytosol | - | WP_000924420.1 or WP_000633710.1 | -
MESAAOR: 2-mercaptoethanesulfonate,acetoacetate:NADP+ oxidoreductase | Acetoacetate + Coenzyme M + NADP+ ⇌ CO2 + NADPH + 2-(2-Oxopropylthio)ethanesulfonate | cytosol | - | WP_001288078.1 | -
MPTGPH: S-Methyl-3-phospho-1-thio-D-glycerate phosphohydrolase | H2O + S-Methyl-3-phospho-1-thio-D-glycerate ⇌ H+ + S-Methyl-1-thio-D-glycerate + phosphate | cytosol | - | WP_001024243.1 or IIE_RS13945 or IIE_RS10130 or WP_000278485.1 | -
SACALDACT: Sulfoacetaldehyde acetyltransferase | phosphate + Sulfoacetaldehyde → Acetyl phosphate + H+ + Sulfite | cytosol | 2.3.3.15 | IIE_RS13380 | -
TFMO2: FMN-dependent monooxygenase taurine | Reduced FMN + O2 + Taurine → Aminoacetaldehyde + FMN + H2O + H+ + Sulfite | cytosol | - | IIE_RS25550 or IIE_RS10525 or WP_000422246.1 or WP_000608545.1 | -
PAAMOR: AMP,sulfite:thioredoxin-disulfide oxidoreductase(adenosine-5-phosphosulfate-forming) | H2O + Phosphoadenosine phosphosulfate + Reduced thioredoxin → AMP + 2 H+ + phosphate + Sulfite + Oxidized thioredoxin | cytosol | 1.8.4.10 | IIE_RS17705 and IIE_RS17705 | -
TRDRr: Thioredoxin reductase (EC 1.8.1.9) | H+ + NADPH + Oxidized thioredoxin ⇌ NADP+ + Reduced thioredoxin | cytosol | 1.8.1.9 | IIE_RS21300 or IIE_RS17340 or IIE_RS28030 or IIE_RS22305 | -

Genes: IIE_RS21200, WP_001175820.1, WP_001201918.1, IIE_RS03505, WP_000122299.1, 1053225.3.3561_12.peg, IIE_RS17690, WP_000924420.1, WP_000633710.1, WP_001288078.1, WP_001024243.1, IIE_RS13945, IIE_RS10130, WP_000278485.1, IIE_RS17705, IIE_RS13380, 1053225.3.140_15.peg, IIE_RS25550, IIE_RS10525, WP_000422246.1, WP_000608545.1, IIE_RS21300, IIE_RS17340, IIE_RS28030, IIE_RS22305, WP_001020767.1, WP_000439881.1, WP_000973777.1, IIE_RS02805, IIE_RS02635